AGORA2 Staphylococcus aureus subsp aureus 58 424: Fatty acid oxidation
Organism: Staphylococcus aureus subsp aureus 58 424
9 reactions and 8 genes.

reaction | equation | compartment | EC | gene rule | PMID
acetyl-CoA C-acyltransferase (butanoyl-CoA) (r) | Acetyl-CoA + Butanoyl-CoA ⇌ 3-Oxohexanoyl-CoA + CoA | cytosol | 2.3.1.16 | (SCAG_RS10965 or SCAG_RS09375 or SCAG_RS10010) or (SCAG_RS10010 or SCAG_RS10965) | -
acetyl-CoA C-acyltransferase (hexanoyl-CoA) (r) | Acetyl-CoA + Hexanoyl-CoA (n-C6:0CoA) ⇌ 3-Oxooctanoyl-CoA + CoA | cytosol | 2.3.1.16 | SCAG_RS10010 or SCAG_RS09375 or SCAG_RS10965 | -
acetyl-CoA C-acyltransferase (octanoyl-CoA) (r) | Acetyl-CoA + Octanoyl-CoA (n-C8:0CoA) ⇌ 3-Oxodecanoyl-CoA + CoA | cytosol | 2.3.1.16 | SCAG_RS10965 or SCAG_RS09375 or SCAG_RS10010 | -
acetyl-CoA C-acyltransferase (decanoyl-CoA) (r) | Acetyl-CoA + Decanoyl-CoA (n-C10:0CoA) ⇌ 3-Oxododecanoyl-CoA + CoA | cytosol | 2.3.1.16 | SCAG_RS10965 or SCAG_RS09375 or SCAG_RS10010 | -
acetyl-CoA C-acyltransferase (dodecanoyl-CoA) (r) | Acetyl-CoA + Dodecanoyl-CoA (n-C12:0CoA) ⇌ 3-Oxotetradecanoyl-CoA + CoA | cytosol | 2.3.1.16 | SCAG_RS09375 or SCAG_RS10010 or SCAG_RS10965 | -
acetyl-CoA C-acyltransferase (tetradecanoyl-CoA) (r) | Acetyl-CoA + Tetradecanoyl-CoA (n-C14:0CoA) ⇌ 3-oxopalmitoyl-CoA(4-) + CoA | cytosol | 2.3.1.16 | SCAG_RS10965 or SCAG_RS10010 or SCAG_RS09375 | -
Acetyl Coenzyme A Carboxylase | Acetyl-CoA + ATP + Bicarbonate → ADP + H+ + Malonyl-CoA + phosphate | cytosol | 6.4.1.2 | SCAG_RS15970 or SCAG_RS15975 | -
Malonyl Coenzyme A-Acp Transacylase | acyl carrier protein + Malonyl-CoA ⇌ CoA + Malonyl-[acyl-carrier protein] | cytosol | 2.3.1.85 | SCAG_RS13810 | -
Acetyl Coenzyme A Acp Transacylase | acyl carrier protein + Acetyl-CoA ⇌ Acetyl-ACP + CoA | cytosol | 2.3.1.38 | SCAG_RS12615 and SCAG_RS12620 | -